One subsystem of 1224745.3 (emmamglass/PATHGENN), a genome-scale metabolic model of Clostridioides difficile BJ08: 13 reactions and 35 genes.
The model file names no subsystems; reactions are grouped by the subsystem or pathway that their identifiers have in BiGG, VMH, KEGG or MetaCyc, so a group may be only a fragment of its pathway.
Identifiers like cdf:CD630_23820 are KEGG genes, often of other species, which seem to stand in for this genome's matching genes.

1. Phenylalanine Transaminase, EC 2.6.1.1, 2.6.1.5, 2.6.1.57
   Phenylpyruvate + L-Glutamate <-> L-Phenylalanine + 2-Oxoglutarate  (cytosol)
   Genes: cdf:CD630_23820 or pdc:CDIF630_03092 or cdf:CD630_22000 or cdf:CD630_15490 or cdf:CD630_13390 or tep:TepRe1_2041 or mdv:C5Q96_00430

2. N-Benzoylglycine amidohydrolase, EC 3.5.1.32
   Hippurate + H2O <-> Benzoate + Glycine  (cytosol)
   Genes: ear:CCG31310 or ngl:RG1141_CH37520 or bapi:BBC0122_000750 or haa:A5892_06050 or cpau:EHF44_05290 or moi:MOVS_09465 or ngg:RG540_CH38170 or aak:AA2016_6286 or rtr:RTCIAT899_PC04550 or aro:B0909_25700 or cjj:CJJ81176_1004

3. 3-Hydroxyadipyl-Coa Dehydrogenase, EC 1.1.1.157, 1.1.1.35
   (3S)-3-Hydroxyadipyl-CoA + NAD <-> 3-Oxoadipyl-CoA + NADH + H+  (cytosol)
   Genes: cdf:CD630_10580

4. trans-Cinnamate,NADH:oxygen oxidoreductase (2,3-hydroxylating), EC 1.14.12.19
   (E)-Cinnamate + NADH + O2 + H+ -> cis-3-(3-Carboxyethenyl)-3,5-cyclohexadiene-1,2-diol + NAD  (cytosol)
   Genes: mten:GWK48_09685

5. 3-oxo-5,6-dehydrosuberyl-CoA thiolase, EC 2.3.1.16
   (5Z)-7-carboxy-3-oxohept-5-enoyl-CoA + CoA <-> 5-Carboxy-2-pentenoyl-CoA + Acetyl-CoA  (cytosol)
   Genes: nfa:NFA_41970

6. Acetaldehyde Dehydrogenase (Acetylating), EC 1.2.1.10
   NAD + CoA + Acetaldehyde <-> NADH + Acetyl-CoA + H+  (cytosol)
   Genes: cdc:CD196_1792 or cdf:CD630_03340 or pdc:CDIF630_03250

7. 2-(1,2-Epoxy-1,2-Dihydrophenyl)Acetyl-Coa Isomerase, EC 5.3.3.18
   2-Oxepin-2(3H)-ylideneacetyl-CoA -> 2-(1,2-Epoxy-1,2-dihydrophenyl)acetyl-CoA  (cytosol)
   Genes: nfa:NFA_41970

8. 2-phenylacetamide amidohydrolase, EC 3.5.1.4
   2-Phenylacetamide + H2O + H+ <-> NH3 + PACT  (cytosol)
   Genes: fbt:D770_25305 or lagg:B0E33_10030 or vei:Veis_0353

9. Phenylacetate-Coa Ligase, EC 6.2.1.30
   ATP + CoA + PACT -> Phenylacetyl-CoA + PPi + AMP + 2 H+  (cytosol)
   Genes: dba:Dbac_1405 or dalk:DSCA_28400 or dwd:DSCW_47150

10. Phenylpropanoate:NAD+ delta2-oxidoreductase, EC 1.3.1.31
   NADH + H+ + (E)-Cinnamate <-> Phenylpropanoate + NAD  (cytosol)
   Genes: twi:Thewi_0323 or tep:TepRe1_1798 or nth:Nther_1022

11. 3-phenylpropanoate,NADH:oxygen oxidoreductase (2,3-hydroxylating), EC 1.14.12.19
   Phenylpropanoate + NADH + O2 + H+ -> cis-3-(3-carboxyethyl)-3,5-cyclohexadiene-1,2-diol + NAD  (cytosol)
   Genes: mten:GWK48_09685

12. Caffeoyl-CoA O-methyltransferase, EC 2.1.1.104
   Caffeoyl-CoA + S-Adenosyl-L-methionine <-> Feruloyl-CoA + S-Adenosyl-homocysteine + H+  (cytosol)
   Genes: bce:BC4378

13. Phenylpyruvate Dioxygenase, EC 1.13.11.27
   O2 + Phenylpyruvate -> 2-Hydroxyphenylacetate + CO2  (cytosol)
   Genes: eta:ETA_15010

Subsystem: Phenylalanine metabolism